Metabolism of xenobiotics by cytochrome P450 in Eggerthella lenta
Subsystem of 84112.3 (emmamglass/PATHGENN), a genome-scale metabolic model of Eggerthella lenta. It holds 20 reactions and 2 genes.
The model file names no subsystems; reactions are grouped by the subsystem or pathway that their identifiers have in BiGG, VMH, KEGG or MetaCyc, so a group may be only a fragment of its pathway.
Identifiers like gei:GEI7407_0628 are KEGG genes, often of other species, which seem to stand in for this genome's matching genes.

1. glutathione-S-transferase, EC 2.5.1.18
   GSH + 2,3-Epoxyaflatoxin B1 <-> Aflatoxin B1exo-8,9-epoxide-GSH  (cytosol)
   Genes: gei:GEI7407_0628

2. 1,1-Dichloroethylene-Epoxide:Glutathione S-(Chloroepoxyethyl)Transferase [2-(S-Glutathionyl)Acetyl-Chloride-Forming], EC 2.5.1.18
   2,2-Dichlorooxirane + GSH <-> 2-(S-Glutathionyl)acetyl chloride + Cl- + H+  (cytosol)
   Genes: gei:GEI7407_0628

3. Trichloroethene:Glutathione S-(1,2-Dichlorovinyl)Transferase, EC 2.5.1.18
   TCE + GSH <-> DCVG + H+ + Cl-  (cytosol)
   Genes: gei:GEI7407_0628

4. 2-(S-Glutathionyl)Acetyl-Chloride:Glutathione 2-(S-Glutathionyl)Acetyltransferase, EC 2.5.1.18
   GSH + 2-(S-Glutathionyl)acetyl chloride <-> 2-(S-Glutathionyl)acetyl glutathione + H+ + Cl-  (cytosol)
   Genes: gei:GEI7407_0628

5. Chloroacetyl-Chloride:Glutathione S-Chloroacetyltransferase, EC 2.5.1.18
   Chloroacetyl chloride + GSH <-> S-(2-Chloroacetyl)glutathione + H+ + Cl-  (cytosol)
   Genes: gei:GEI7407_0628

6. 1-Nitro-5-Hydroxy-6-Glutathionyl-5,6-Dihydronaphthalene Glutathione-Lyase (Epoxide-Forming), EC 2.5.1.18
   1-Nitronaphthalene-5,6-oxide + GSH <-> 1-Nitro-5-hydroxy-6-glutathionyl-5,6-dihydronaphthalene  (cytosol)
   Genes: gei:GEI7407_0628

7. 1-Nitro-7-Hydroxy-8-Glutathionyl-7,8-Dihydronaphthalene Glutathione-Lyase (Epoxide-Forming), EC 2.5.1.18
   1-Nitronaphthalene-7,8-oxide + GSH <-> 1-Nitro-7-hydroxy-8-glutathionyl-7,8-dihydronaphthalene  (cytosol)
   Genes: gei:GEI7407_0628

8. 2,3-Dihydro-2-S-Glutathionyl-3-Hydroxy Bromobenzene Glutathione-Lyase (Epoxide-Forming), EC 2.5.1.18
   Bromobenzene-2,3-oxide + GSH <-> 2,3-Dihydro-2-S-glutathionyl-3-hydroxy bromobenzene  (cytosol)
   Genes: gei:GEI7407_0628

9. 7,8-dihydro-7-hydroxy-8-S-glutathionyl-benzo[a]pyrene hydrolase, EC 2.5.1.18
   Benzo[a]pyrene-cis-7,8-dihydrodiol + GSH <-> 7,8-Dihydro-7-hydroxy-8-S-glutathionyl-benzo[a]pyrene + H2O  (cytosol)
   Genes: gei:GEI7407_0628

10. (1S)-Hydroxy-(2S)-Glutathionyl-1,2-Dihydronaphthalene Glutathione-Lyase (Epoxide-Forming), EC 2.5.1.18
   (1S,2R)-Naphthalene epoxide + GSH <-> (1S)-Hydroxy-(2S)-glutathionyl-1,2-dihydronaphthalene  (cytosol)
   Genes: gei:GEI7407_0628

11. S-(2,2-Dichloro-1-Hydroxy)Ethyl-Glutathione 2,2-Dichloroacetaldehyde-Lyase (Glutathione-Forming), EC 2.5.1.18
   2,2-Dichloroacetaldehyde + GSH <-> S-(2,2-Dichloro-1-hydroxy)ethyl glutathione  (cytosol)
   Genes: gei:GEI7407_0628

12. 4,5-Dihydro-4-Hydroxy-5-S-Glutathionyl-Benzo[A]Pyrene Glutathione-Lyase (Epoxide-Forming), EC 2.5.1.18
   Benzo[a]pyrene-4,5-oxide + GSH <-> 4,5-Dihydro-4-hydroxy-5-S-glutathionyl-benzo[a]pyrene  (cytosol)
   Genes: gei:GEI7407_0628

13. 2-Bromoacetaldehyde:Glutathione S-(Formylmethyl)Transferase, EC 2.5.1.18
   2-Bromoacetaldehyde + GSH <-> HBr + S-(Formylmethyl)glutathione + H+  (cytosol)
   Genes: gei:GEI7407_0628

14. 1,2-Dibromoethane:Glutathione Ethylenetransferase, EC 2.5.1.18
   1,2-Dibromoethane + GSH <-> Glutathione episulfonium ion + H+ + 2 HBr  (cytosol)
   Genes: gei:GEI7407_0628

15. (1R)-Glutathionyl-(2R)-Hydroxy-1,2-Dihydronaphthalene Glutathione-Lyase (Epoxide-Forming), EC 2.5.1.18
   GSH + (1S,2R)-Naphthalene epoxide <-> (1R)-Glutathionyl-(2R)-hydroxy-1,2-dihydronaphthalene  (cytosol)
   Genes: gei:GEI7407_0628

16. 3,4-Dihydro-3-Hydroxy-4-S-Glutathionyl Bromobenzene Glutathione-Lyase (Epoxide-Forming), EC 2.5.1.18
   Bromobenzene-3,4-oxide + GSH <-> 3,4-Dihydro-3-hydroxy-4-S-glutathionyl bromobenzene  (cytosol)
   Genes: gei:GEI7407_0628

17. 1-Nitro-5-Glutathionyl-6-Hydroxy-5,6-Dihydronaphthalene Glutathione-Lyase (Epoxide-Forming), EC 2.5.1.18
   GSH + 1-Nitronaphthalene-5,6-oxide <-> 1-Nitro-5-glutathionyl-6-hydroxy-5,6-dihydronaphthalene  (cytosol)
   Genes: gei:GEI7407_0628

18. (1R)-Hydroxy-(2R)-Glutathionyl-1,2-Dihydronaphthalene Glutathione-Lyase (Epoxide-Forming), EC 2.5.1.18
   (1R,2S)-Naphthalene epoxide + GSH <-> (1R)-Hydroxy-(2R)-glutathionyl-1,2-dihydronaphthalene  (cytosol)
   Genes: gei:GEI7407_0628

19. 1-Nitro-7-Glutathionyl-8-Hydroxy-7,8-Dihydronaphthalene Glutathione-Lyase (Epoxide-Forming), EC 2.5.1.18
   GSH + 1-Nitronaphthalene-7,8-oxide <-> 1-Nitro-7-glutathionyl-8-hydroxy-7,8-dihydronaphthalene  (cytosol)
   Genes: gei:GEI7407_0628

20. Trichloroethanol:NAD+ oxidoreductase, EC 1.1.1.1
   Chloral hydrate + NADH + H+ <-> Trichloroethanol + H2O + NAD  (cytosol)
   Genes: ele:Elen_2478